1309.182 (emmamglass/ProbioticsAndWomensHealth): Alanine, aspartate and glutamate metabolism
Organism: Streptococcus mutans
17 reactions and 23 genes.
The model file names no subsystems; reactions are grouped by the subsystem or pathway that their identifiers have in BiGG, VMH, KEGG or MetaCyc, so a group may be only a fragment of its pathway.
The model names genes by KEGG entries, such as smu:SMU_1937. These are probably homologs, not this organism's own genes.

reaction | equation | compartment | EC | gene rule | PMID
rxn31885_c: 2-Oxoglutaramate amidohydrolase | 2-Oxoglutaramate + H2O ⇌ 2-Oxoglutarate + NH3 | cytosol | 3.5.1.-, 3.5.1.111, 3.5.1.3 | smu:SMU_1937 | -
rxn38029_c: ALT | 2-Oxoglutarate + L-Alanine ⇌ Pyruvate + L-Glutamate | cytosol | 2.6.1.2 | lrn:CMV25_06685 or smut:SMUGS5_08205 | -
rxn30355_c: 2-oxoglutarate-glutamate aminotransferase | L-Aspartate + 2-Oxoglutarate ⇌ L-Glutamate + Oxaloacetate | cytosol | 2.6.1.1 | nid:NPIRD3C_1728 | -
rxn27889_c: GOGAT | NADP + 2 L-Glutamate ⇌ NADPH + 2-Oxoglutarate + L-Glutamine + H+ | cytosol | 1.4.1.13 | smj:SMULJ23_1611 or dori:FH5T_11755 or smu:SMU_366 | -
rxn27887_c: Glutamate Dehydrogenase 2 | H2O + NADP + L-Glutamate ⇌ NADPH + NH3 + 2-Oxoglutarate + H+ | cytosol | 1.4.1.3, 1.4.1.4 | smj:SMULJ23_1611 or dori:FH5T_11755 or smu:SMU_913 or smu:SMU_366 | -
rxn30680_c: GLUN | H2O + L-Glutamine → NH3 + L-Glutamate | cytosol | 3.5.1.2, 3.5.1.38, 6.3.5.4 | bvu:BVU_4041 or haxi:HAALTHF_04080n or pmo:Pmob_1700 or smj:SMULJ23_1153 or smut:SMUGS5_03820 | -
rxn19836_c: Glutamate-Ammonia Ligase | ATP + NH3 + L-Glutamate → ADP + Phosphate + L-Glutamine + H+ | cytosol | 6.3.1.2 | smu:SMU_364 | -
rxn32371_c: Glucosamine--Fructose-6-Phosphate Aminotransferase (Isomerizing) | L-Glutamine + D-fructose-6-phosphate ⇌ D-Glucosamine phosphate + L-Glutamate | cytosol | 2.6.1.16 | smc:SmuNN2025_0859 | -
rxn24177_c: 2-Oxosuccinamate amidohydrolase | 2-Oxosuccinamate + H2O ⇌ NH3 + Oxaloacetate | cytosol | 3.5.1.-, 3.5.1.3 | smu:SMU_1937 | -
rxn05984_c: L-Asparagine:2-oxo-acid aminotransferase | L-Asparagine + 2-Oxo acid ⇌ L-Amino acid + 2-Oxosuccinamate | cytosol | 2.6.1.14 | smu:SMU_1312 | -
rxn30618_c: ASNN | H2O + L-Asparagine → NH3 + L-Aspartate | cytosol | 3.5.1.1, 3.5.1.38 | lec:LGMK_02530 or smu:SMU_1831 | -
rxn27717_c: ARGSS | ATP + L-Aspartate + Citrulline → PPi + AMP + 2 H+ + L-Argininosuccinate | cytosol | 6.3.4.5 | smc:SmuNN2025_1616 | -
rxn27716_c: 2-(Nomega-L-arginino)succinate arginine-lyase (fumarate-forming) | L-Argininosuccinate ⇌ L-Arginine + Fumarate | cytosol | 4.3.2.1 | smc:SmuNN2025_1615 | -
rxn00347_c: L-Aspartate ammonia-lyase | L-Aspartate ⇌ NH3 + Fumarate | cytosol | 3.5.1.38, 4.3.1.1 | nev:NTE_00759 | -
rxn00348_c: Aspartate Racemase | L-Aspartate ⇌ D-Aspartate | cytosol | 5.1.1.13 | smj:SMULJ23_0043 | -
rxn32195_c: Succinate-Semialdehyde Dehydrogenase (Nad(P)+) | 4-Oxobutanoate + H2O + NADP ⇌ NADPH + Succinate + 2 H+ | cytosol | 1.2.1.16, 1.2.1.79 | smu:SMU_2127 | -
rxn31894_c: Succinate-semialdehyde dehydrogenase | H2O + NAD + 4-Oxobutanoate ⇌ NADH + Succinate + 2 H+ | cytosol | 1.2.1.16, 1.2.1.24 | smu:SMU_2127 | -